One subsystem of Micrococcus_SEED_model (itsamit/GCM), a genome-scale metabolic model of Micrococcus luteus: 20 reactions and 20 genes.
The model file names no subsystems; reactions are grouped by the subsystem or pathway that their identifiers have in BiGG, VMH, KEGG or MetaCyc, so a group may be only a fragment of its pathway.

- NAD + 2-methyl-3-hydroxy-butyryl-CoA <=> NADH + H+ + 2-Methylacetoacetyl-CoA in the cytosol_0. (2S,3S)-3-hydroxy-2-methylbutanoyl-CoA:NAD+ oxidoreductase (EC 1.1.1.178, 1.1.1.35), encoded by (unknown gene and (fig|6666666.1000594.peg.1243 or fig|6666666.1000594.peg.1985)) or fig|6666666.1000594.peg.1985 or fig|6666666.1000594.peg.1243.
- Acetyl-CoA + Propionyl-CoA <=> CoA + 2-Methylacetoacetyl-CoA in the cytosol_0. acetyl CoA propanoyl CoA 2 C acetyltransferase (EC 2.3.1.16, 2.3.1.9), encoded by fig|6666666.1000594.peg.1321 or fig|6666666.1000594.peg.2116 or fig|6666666.1000594.peg.111.
- Dihydrolipoamide + Isobutyryl-CoA <=> CoA + S-(2-Methylpropionyl)-dihydrolipoamide in the cytosol_0. 2 methylpropanoyl CoA enzyme N6 dihydrolipoyllysine S 2 methylpropanoyltransferase (EC 2.3.1.168), encoded by fig|6666666.1000594.peg.191 or fig|6666666.1000594.peg.1492 or fig|6666666.1000594.peg.1493.
- Lipoamide + 2-Methyl-1-hydroxypropyl-TPP <=> TPP + S-(2-Methylpropionyl)-dihydrolipoamide in the cytosol_0. rxn07431 (EC 1.2.4.4), encoded by (fig|6666666.1000594.peg.193 or fig|6666666.1000594.peg.1490) and (fig|6666666.1000594.peg.192 or fig|6666666.1000594.peg.1491).
- TPP + H+ + 3MOP => CO2 + 2-Methyl-1-hydroxybutyl-TPP in the cytosol_0. rxn07434 (EC 1.2.4.4), encoded by (fig|6666666.1000594.peg.192 or fig|6666666.1000594.peg.1491) and (fig|6666666.1000594.peg.1490 or fig|6666666.1000594.peg.193).
- Lipoamide + 2-Methyl-1-hydroxybutyl-TPP <=> TPP + S-(2-Methylbutanoyl)-dihydrolipoamide-E in the cytosol_0. rxn07435 (EC 1.2.4.4), encoded by (fig|6666666.1000594.peg.1490 or fig|6666666.1000594.peg.193) and (fig|6666666.1000594.peg.1491 or fig|6666666.1000594.peg.192).
- Lipoamide + 3-Methyl-1-hydroxybutyl-TPP <=> TPP + S-(3-Methylbutanoyl)-dihydrolipoamide-E in the cytosol_0. rxn07433 (EC 1.2.4.4), encoded by (fig|6666666.1000594.peg.193 or fig|6666666.1000594.peg.1490) and (fig|6666666.1000594.peg.192 or fig|6666666.1000594.peg.1491).
- TPP + H+ + 3-Methyl-2-oxobutanoate => CO2 + 2-Methyl-1-hydroxypropyl-TPP in the cytosol_0. rxn07430 (EC 1.2.4.4), encoded by (fig|6666666.1000594.peg.1490 or fig|6666666.1000594.peg.193) and (fig|6666666.1000594.peg.192 or fig|6666666.1000594.peg.1491).
- TPP + H+ + 4MOP => CO2 + 3-Methyl-1-hydroxybutyl-TPP in the cytosol_0. rxn07432 (EC 1.2.4.4), encoded by (fig|6666666.1000594.peg.1491 or fig|6666666.1000594.peg.192) and (fig|6666666.1000594.peg.1490 or fig|6666666.1000594.peg.193).
- Dihydrolipoamide + Isovaleryl-CoA <=> CoA + S-(3-Methylbutanoyl)-dihydrolipoamide-E in the cytosol_0. 3 methylbutanoyl CoA enzyme N6 dihydrolipoyllysine S 3 methylbutanoyltransferase (EC 2.3.1.168), encoded by fig|6666666.1000594.peg.1493 or fig|6666666.1000594.peg.1492 or fig|6666666.1000594.peg.191.
- Dihydrolipoamide + 2-Methylbutyryl-CoA <=> CoA + S-(2-Methylbutanoyl)-dihydrolipoamide-E in the cytosol_0. S 2 methylbutanoyl CoA enzyme N6 dihydrolipoyllysine S 2 methylbutanoyltransferase (EC 2.3.1.168), encoded by fig|6666666.1000594.peg.191 or fig|6666666.1000594.peg.1492 or fig|6666666.1000594.peg.1493.
- 2-Oxoglutarate + L-Isoleucine <=> L-Glutamate + 3MOP in the cytosol_0. L-Isoleucine:2-oxoglutarate aminotransferase (EC 2.6.1.42), encoded by fig|6666666.1000594.peg.2432.
- 2-Oxoglutarate + L-Valine <=> L-Glutamate + 3-Methyl-2-oxobutanoate in the cytosol_0. L-Valine:2-oxoglutarate aminotransferase (EC 2.6.1.42, 2.6.1.6), encoded by fig|6666666.1000594.peg.2432.
- 2-Oxoglutarate + L-Leucine <=> L-Glutamate + 4MOP in the cytosol_0. L-Leucine:2-oxoglutarate aminotransferase (EC 2.6.1.42, 2.6.1.6, 2.6.1.67), encoded by fig|6666666.1000594.peg.2432.
- H2O + Methacrylyl-CoA <=> (S)-3-Hydroxyisobutyryl-CoA in the cytosol_0. (S)-3-Hydroxyisobutyryl-CoA hydro-lyase (EC 4.2.1.17), encoded by fig|6666666.1000594.peg.1318 or fig|6666666.1000594.peg.1985.
- H2O + (S)-3-Hydroxyisobutyryl-CoA => CoA + H+ + 3-Hydroxyisobutyrate in the cytosol_0. (S)-3-Hydroxyisobutyryl-CoA hydrolase (EC 3.1.2.4), encoded by fig|6666666.1000594.peg.579 or fig|6666666.1000594.peg.579.
- 2-methyl-3-hydroxy-butyryl-CoA <=> H2O + Tiglyl-CoA in the cytosol_0. (2S,3S)-3-Hydroxy-2-methylbutanoyl-CoA hydro-liase (EC 4.2.1.17), encoded by fig|6666666.1000594.peg.1985 or fig|6666666.1000594.peg.1318.
- FADH2 + Dimethylacryloyl-CoA => FAD + H+ + Isovaleryl-CoA in the cytosol_0. 3-Methylbutanoyl-CoA:(acceptor) 2,3-oxidoreductase (EC 1.3.8.4, 1.3.99.10, 1.3.99.3), encoded by fig|6666666.1000594.peg.185.
- ATP + H2CO3 + Dimethylacryloyl-CoA <=> ADP + Phosphate + H+ + 3-Methylglutaconyl-CoA in the cytosol_0. 3-Methylcrotonoyl-CoA:carbon-dioxide ligase (ADP-forming) (EC 6.4.1.4), encoded by fig|6666666.1000594.peg.187 or fig|6666666.1000594.peg.186 or (fig|6666666.1000594.peg.188 and unknown gene).
- L-Leucine <=> L-beta-Leucine in the cytosol_0. (2S)-alpha-Leucine 2,3-aminomutase (EC 5.4.3.7), encoded by fig|6666666.1000594.peg.1056.

Genes: fig|6666666.1000594.peg.193, fig|6666666.1000594.peg.1490, fig|6666666.1000594.peg.192, fig|6666666.1000594.peg.1491, fig|6666666.1000594.peg.579, fig|6666666.1000594.peg.1243, fig|6666666.1000594.peg.1985, fig|6666666.1000594.peg.191, fig|6666666.1000594.peg.1492, fig|6666666.1000594.peg.1493, fig|6666666.1000594.peg.2432, fig|6666666.1000594.peg.1318, fig|6666666.1000594.peg.185, fig|6666666.1000594.peg.187, fig|6666666.1000594.peg.186, fig|6666666.1000594.peg.188, fig|6666666.1000594.peg.1056, fig|6666666.1000594.peg.1321, fig|6666666.1000594.peg.2116, fig|6666666.1000594.peg.111

Subsystem: Valine, leucine and isoleucine degradation